agita_genomic (mishakula-group/Dechloromonas_agitata_GSM): thioredoxin pathway
Organism: an organism or community that the file does not name
3 reactions and 1 gene.

- H+-c0 + NADPH-c0 + trdox-c0 → NADP-c0 + trdrd-c0 in the cytosol. NADPH:oxidized-thioredoxin oxidoreductase (EC 1.8.1.9, 1.6.4.5), encoded by NZ_KI912532_1_3294068_3295003.
- NADPH-c0 + S-Glutathionyl-L-cysteine → NADP-c0 + GSH-c0 + L-Cysteine-c0 in the cytosol. L-cysteine,glutathione:NADP+ oxidoreductase (disulfide-forming) (EC 1.8.1.9, 1.6.4.5), encoded by NZ_KI912532_1_3294068_3295003.
- 2 H+-c0 + 2 NADPH-c0 + Methylselenic acid → 2 H2O-c0 + 2 NADP-c0 + Methaneselenol in the cytosol. methaneselenol:NADP+ oxidoreductase (EC 1.8.1.9, 1.6.4.5), encoded by NZ_KI912532_1_3294068_3295003.